One subsystem of Generated by homology with MetaCyc database (JunGeng/Microbiota-D3), a genome-scale metabolic model of Bifidobacterium catenulatum DSM 16992 = JCM 1194 = LMG 11043: 9 reactions and 7 genes.

1. fructose-1,6-bisphosphatase;fructose 1,6-bisphosphatase;fructose-1,6-biphosphate phosphatase, EC 3.1.3.11
   beta-D-fructose 1,6-bisphosphate + H2O -> beta-D-fructofuranose 6-phosphate + phosphate  (system)
   Genes: WP_003835885.1

2. transketolase;D-fructose 6-phosphate:D-glyceraldehyde-3-phosphate glycolaldehydetransferase, EC 2.2.1.1
   D-erythrose 4-phosphate + D-xylulose 5-phosphate <-> beta-D-fructofuranose 6-phosphate + D-glyceraldehyde 3-phosphate  (system)
   Genes: tkt

3. fructose-bisphosphate aldolase;fructose-1,6-bisphosphate aldolase;D-fructose-1,6-bisphosphate D-glyceraldehyde-3-phosphate-lyase (glycerone-phosphate-forming);fructose bisphosphate aldolase;D-fructose 1,6-bisphosphate aldolase, EC 4.1.2.13
   beta-D-fructose 1,6-bisphosphate <-> glycerone phosphate + D-glyceraldehyde 3-phosphate  (system)
   Genes: fbaA

4. triose phosphate isomerase;D-glyceraldehyde-3-phosphate aldose-ketose-isomerase;triosephosphate isomerase;triose-phosphate isomerase, EC 5.3.1.1
   D-glyceraldehyde 3-phosphate <-> glycerone phosphate  (system)
   Genes: tpiA or BBCT_RS04760

5. sedoheptulose-1,7-bisphosphate aldolase;sedoheptulose bisphosphate aldolase
   glycerone phosphate + D-erythrose 4-phosphate <-> D-sedoheptulose 1,7-bisphosphate  (system)
   Genes: fbaA

6. transketolase;sedoheptulose-7-phosphate:D-glyceraldehyde-3-phosphate glycoaldehyde transferase, EC 2.2.1.1
   Sedoheptulose7-phosphate + D-glyceraldehyde 3-phosphate <-> ribose-5-phosphate + D-xylulose 5-phosphate  (system)
   Genes: tkt

7. ribose-5-phosphate isomerase;ribose-5-phosphate isomerase A;ribose 5-phosphate isomerase, EC 5.3.1.6
   ribose-5-phosphate <-> D-ribulose 5-phosphate  (system)
   Genes: rpiA

8. ribulose-phosphate 3-epimerase;ribulose phosphate 3-epimerase;pentose-5-phosphate 3-epimerase, EC 5.1.3.1
   D-ribulose 5-phosphate <-> D-xylulose 5-phosphate  (system)
   Genes: rpe

9. phosphoglycerate kinase;3-phosphoglycerate kinase, EC 2.7.2.3
   ATP + 3-phospho-D-glycerate <-> ADP + 3-phospho-D-glyceroyl-phosphate  (system)
   Genes: tpiA or BBCT_RS04760

Genes: WP_003835885.1, fbaA, tkt, rpe, rpiA, tpiA, BBCT_RS04760

Subsystem: Calvin-Benson-Bassham cycle